Model Exported from COBRA Toolbox (emilpaulitz/PCM): Phylloquinone biosynthesis
Organism: an organism or community that the file does not name
13 reactions.

1. phylloquinone:oxidized-dithiothreitol oxidoreductase (R03511)
   Dithiothreitol + Vitamin K1 epoxide -> H2O, water + Oxidized dithiothreitol + Phylloquinone  (chloroplast)

2. 1,4-dihydroxy-2-naphthoyl-CoA hydrolase (R07262)
   H2O, water + 1,4-Dihydroxy-2-naphthoyl-CoA -> 4 H+, proton + 1,4-Dihydroxy-2-naphthoate + Coenzyme A  (chloroplast)

3. O-succinylbenzoate:CoA ligase (AMP-forming) (R04030)
   Adenosine 5-triphosphate + 3 H+, proton + 2-Succinylbenzoate + Coenzyme A -> Adenosine 5-monophosphate + Diphosphate, Pyrophosphate + 2-Succinylbenzoyl-CoA  (chloroplast)
   Note: Imported from aragem model, gpr from Uniprot

4. 4-(2-carboxyphenyl)-4-oxobutanoyl-CoA dehydratase (cyclizing) (R07263)
   2-Succinylbenzoyl-CoA -> H2O, water + 1,4-Dihydroxy-2-naphthoyl-CoA  (chloroplast)
   Note: Evidence and GPR from Uniprot or BRENDA

5. 1,4-dihydroxy-2-naphthoyl-CoA hydrolase (reversible) (R07262_REV)
   4 H+, proton + 1,4-Dihydroxy-2-naphthoate + Coenzyme A -> H2O, water + 1,4-Dihydroxy-2-naphthoyl-CoA  (chloroplast)

6. 2-succinyl-5-enolpyruvyl-6-hydroxy-3-cyclohexene-1-carboxylate synthase (R08165)
   alpha-Ketoglutarate, 2-Oxoglutarate + 2 H+, proton + Isochorismate -> 2-Succinyl-5-enolpyruvyl-6-hydroxy-3-cyclohexene-1-carboxylate + CO2, carbon dioxide  (chloroplast)
   Note: Imported from aragem model, gpr from Uniprot

7. 2-succinyl-6-hydroxy-2,4-cyclohexadiene-1-carboxylate synthase (R08166)
   2-Succinyl-5-enolpyruvyl-6-hydroxy-3-cyclohexene-1-carboxylate -> Pyruvate + H+, proton + (1R,6R)-6-Hydroxy-2-succinylcyclohexa-2,4-diene-1-carboxylate  (chloroplast)
   Note: Imported from aragem model, gpr from Uniprot

8. dithiothreitol reductase; mechanism unknown; required forphylloquinone biosynthesis (red_dThThr_h)
   Nicotinamide adenine dinucleotide phosphate - reduced + H+, proton + Oxidized dithiothreitol -> Nicotinamide adenine dinucleotide phosphate + Dithiothreitol  (chloroplast)

9. (1R,6R)-6-hydroxy-2-succinylcyclohexa-2,4-diene-1-carboxylate hydrolyase (2-succinylbenzoate-forming) (R04031)
   (1R,6R)-6-Hydroxy-2-succinylcyclohexa-2,4-diene-1-carboxylate -> H2O, water + 2-Succinylbenzoate  (chloroplast)
   Note: Imported from aragem model, gpr from Uniprot

10. peptidyl-glutamate 4-carboxylase (2-methyl-3-phytyl-1,4-naphthoquinone-epoxidizing) (R05144)
   O2, oxygen + Phylloquinol + Gla protein precursor + CO2, carbon dioxide -> H2O, water + Vitamin K1 epoxide + Gla protein  (chloroplast)

11. recycling of Gla protein precursor; mechanism unknown; required for phylloquinone biosynthesis (glaProt_h)
   Gla protein -> Gla protein precursor + CO2, carbon dioxide  (chloroplast)

12. R12254
   1,4-Dihydroxy-2-naphthoate -> 2-Carboxy-1,4-naphthoquinone  (chloroplast)

13. (reversible) (R12254_REV)
   2-Carboxy-1,4-naphthoquinone -> 1,4-Dihydroxy-2-naphthoate  (chloroplast)